Model Exported from COBRA Toolbox (LucianaMartins26/DielModels): Ascorbate and aldarate metabolism
Organism: an organism or community that the file does not name
13 reactions and 40 genes.
The model file names no subsystems; reactions are grouped by the subsystem or pathway that their identifiers have in BiGG, VMH, KEGG or MetaCyc, so a group may be only a fragment of its pathway.

1. D-Glucuronolactone:NAD+ oxidoreductase (R02957)
   2 H2O + NAD+ + D_Glucuronolactone => NADH + H+ + D_Glucarate  (cytosol)
   Genes: (102591315 and 102591095 and 102587253 and 102601322 and 102588058 and 102597448 and 102594797 and 102596127) or 102598345

2. GDPmannose 3,5-epimerase (R00889)
   GDP_mannose <=> GDP_L_galactose  (cytosol)
   Genes: 102582256 and 102577923

3. rxn07488 (R07673)
   GDP_L_gulose <=> GDP_L_galactose  (cytosol)
   Genes: 102582256 and 102577923

4. rxn07493 (R07678)
   Orthophosphate + GDP_L_galactose => GDP + L_Galactose 1_phosphate  (cytosol)
   Genes: 102596542 and 102593176

5. rxn07489 (R07674)
   H2O + L_Galactose 1_phosphate => Orthophosphate + L_Galactose  (cytosol)
   Genes: (102601018 and 102594242 and 102601710) or (102589172 and 107060700)

6. rxn07490 (R07675)
   NAD+ + L_Galactose <=> NADH + H+ + L_Galactono_1,4_lactone  (cytosol)
   Genes: 102599558

7. L-Galactono-1,4-lactone:ferricytochrome-c oxidoreductase (R00640)
   2 Ferricytochrome c + L_Galactono_1,4_lactone <=> 2 H+ + Ascorbate + 2 Ferrocytochrome c  (cytosol)
   Genes: 102577860

8. L-Ascorbate:oxygen oxidoreductase (R00068)
   Oxygen + 2 Ascorbate => 2 H2O + 2 Dehydroascorbate  (cytosol)
   Genes: 102593165 and 102583165 and 102600371

9. rxn07494 (R07679)
   Ascorbate + 2 Ferricytochrome c <=> 2 H+ + Dehydroascorbate + 2 Ferrocytochrome c  (cytosol)
   Genes: 102577860

10. L-Ascorbate:hydrogen-peroxide oxidoreductase (R00644)
   Hydrogen peroxide + Ascorbate => 2 H2O + Dehydroascorbate  (cytosol)
   Genes: 102579602 and 102586145 and 102597684 and 102595667 and 102585566 and 102591426 and 102597356 and 102586473 and 102578720 and 102597359

11. rxn07487 (R07672)
   GDP_mannose <=> GDP_L_gulose  (cytosol)
   Genes: 102582256 and 102577923

12. myo-Inositol:oxygen oxidoreductase (R01184)
   Oxygen + myo_Inositol => H2O + D_Glucuronate  (cytosol)
   Genes: 102590109 and 102581550 and 102582224 and 102581516

13. NADH:monodehydroascorbate oxidoreductase (R00095)
   NADH + H+ + 2 Monodehydroascorbate => NAD+ + 2 Ascorbate  (cytosol)
   Genes: 102595145 and 102586212 and 102583368